One subsystem of Coproplasma_avistercoris_corn_gapFilled_adapted (ParkinsonLab/Chicken_microbiome), a genome-scale metabolic model of an organism or community that the file does not name: 7 reactions and 2 genes.

- 2-Oxoglutarate + L-Aspartate <=> L-Glutamate + Oxaloacetate in the cytosol. L-Aspartate:2-oxoglutarate aminotransferase (EC 2.6.1.1), encoded by k141_278_295_1479 or k141_542_6344_5190. KEGG R00355; MetaNetX MNXR96079.
- 2-Oxoglutarate + L-Phenylalanine <=> L-Glutamate + Phenylpyruvate in the cytosol. L-Phenylalanine:2-oxoglutarate aminotransferase (EC 2.6.1.1, 2.6.1.57, 2.6.1.27), encoded by k141_278_295_1479 or k141_542_6344_5190. MetaNetX MNXR102631.
- 2-Oxoglutarate + L-Tyrosine <=> L-Glutamate + p-hydroxyphenylpyruvate in the cytosol. L-Tyrosine:2-oxoglutarate aminotransferase (EC 2.6.1.1), encoded by k141_278_295_1479 or k141_542_6344_5190. KEGG R00734; MetaNetX MNXR105000.
- 2-Oxoglutarate + L-Cysteine <=> L-Glutamate + Mercaptopyruvate in the cytosol. L-Cysteine:2-oxoglutarate aminotransferase (EC 2.6.1.1), encoded by k141_278_295_1479 or k141_542_6344_5190. KEGG R00895, R00896; MetaNetX MNXR96990.
- 2-Oxoglutarate + L-Cysteate <=> L-Glutamate + 3-Sulfopyruvate in the cytosol. L-Cysteate:2-oxoglutarate aminotransferase (EC 2.6.1.1), encoded by k141_278_295_1479 or k141_542_6344_5190. KEGG R02433; MetaNetX MNXR95161.
- 2-Oxoglutarate + 3-Sulfinoalanine <=> L-Glutamate + 3-Sulfinopyruvate in the cytosol. 3-Sulfino-L-alanine:2-oxoglutarate aminotransferase (EC 2.6.1.1), encoded by k141_278_295_1479 or k141_542_6344_5190. KEGG R02619; MetaNetX MNXR107620.
- 2-Oxoglutarate + (2S,4R)-2-amino-4-hydroxypentanedioate <=> L-Glutamate + (2R)-2-hydroxy-4-oxopentanedioate in the cytosol. L-erythro-4-Hydroxyglutamate:2-oxoglutarate aminotransferase (EC 2.6.1.1), encoded by k141_278_295_1479 or k141_542_6344_5190.

Subsystem: L-aspartate degradation I